One subsystem of AGORA2 Escherichia coli DEC7A, a genome-scale metabolic model of Escherichia coli DEC7A, version 2.01: 10 reactions and 21 genes.

1. N-acetylglutamate synthase, EC 2.3.1.1
   Acetyl-CoA + L-glutamate → N-acetyl-L-glutamate(2-) + Coenzyme A + proton  (cytosol)
   Genes: 868165.3.3379_1.peg

2. Acetylornithine deacetylase, reversible, EC 3.5.1.14, 3.5.1.16
   N(2)-acetyl-L-ornithine + Water ⇌ Acetate + Ornithine  (cytosol)
   Genes: 868165.3.1735_14.peg or 868165.3.2181_10.peg or 868165.3.3211_14.peg or 868165.3.4036.peg

3. L Citrulline N5 carbamoyldihydrolase
   L-citrulline + Water + 2 proton ⇌ Carbon dioxide + Ammonium + Ornithine  (cytosol)
   Genes: ECDEC7A_RS07855 or WP_032166653.1

4. Glycine Amidinotransferase, Cytosolic, EC 2.1.4.1
   L-arginine + Glycine ⇌ guanidinoacetic acid + Ornithine  (cytosol)
   Genes: ECDEC7A_RS22025 or ECDEC7A_RS10065 or ECDEC7A_RS18205 or ECDEC7A_RS02000

5. ornithine carbamoyltransferase, EC 2.1.3.3
   Carbamoyl phosphate + Ornithine ⇌ L-citrulline + proton + hydrogenphosphate  (cytosol)
   Genes: 868165.3.5081_21.peg

6. Ornithine Decarboxylase, EC 4.1.1.17
   proton + Ornithine → Carbon dioxide + Putrescine  (cytosol)
   Genes: (WP_000839748.1 or ECDEC7A_RS18875 or ECDEC7A_RS07240 or WP_001372249.1) or (WP_001120711.1 or ECDEC7A_RS08165)

7. Spermidine Synthase, EC 2.5.1.16
   S-Adenosylmethioninamine + Putrescine → 5-Methylthioadenosine + proton + Spermidine  (cytosol)
   Genes: ECDEC7A_RS21510

8. N-acetyl-g-glutamyl-phosphate reductase, EC 1.2.1.38
   2-acetamido-5-oxopentanoate + Nicotinamide adenine dinucleotide phosphate + hydrogenphosphate ⇌ N-acetyl-L-gamma-glutamyl phosphate(3-) + proton + Nicotinamide adenine dinucleotide phosphate - reduced  (cytosol)
   Genes: 868165.3.4758.peg

9. L-Glutamate 5-Semialdehyde Dehydratase (Spontaneous)
   L-Glutamate 5-semialdehyde → 1-Pyrroline-5-carboxylate + Water + proton  (cytosol)

10. L-Glutamine:Pyruvate Aminotransferase, EC 2.6.1.15
   L-glutamine + Pyruvate → 2-oxoglutaramate + L-alanine  (cytosol)
   Genes: WP_000069231.1

Genes: 868165.3.3379_1.peg, 868165.3.1735_14.peg, 868165.3.2181_10.peg, 868165.3.3211_14.peg, 868165.3.4036.peg, 868165.3.4758.peg, ECDEC7A_RS07855, WP_032166653.1, ECDEC7A_RS22025, ECDEC7A_RS10065, ECDEC7A_RS18205, ECDEC7A_RS02000, 868165.3.5081_21.peg, WP_000839748.1, ECDEC7A_RS18875, ECDEC7A_RS07240, WP_001372249.1, WP_001120711.1, ECDEC7A_RS08165, ECDEC7A_RS21510, WP_000069231.1

Subsystem: Urea cycle